Pathway: Microbial metabolism in diverse environments - Pseudomonas aeruginosa B18 (part 2 of 3)
KEGG pathway sech01120
Organism: Pseudomonas aeruginosa B18 (Prokaryotes > Bacteria > other Gammaproteobacteria > Pseudomonas)
The steps and any description are KEGG's general ones. This genome's genes are matched to them by orthology.

Dimethylsulfoniopropionate (DMSP) degradation, demethylation pathway, DMSP => methanethiol (module M00990, partly present):
3) 3-(Methylthio)propanoyl-CoA <=> 3-(Methylthio)acryloyl-CoA. 3-(Methylthio)propanoyl-CoA + Acceptor <=> 3-(Methylthio)acryloyl-CoA + Reduced acceptor (R11130, EC 1.3.99.41). Catalysed by 3-(methylsulfanyl)propanoyl-CoA dehydrogenase: B18_04140, B18_05330, B18_05335, B18_05340, B18_09870, B18_18160.
4) 3-(Methylthio)acryloyl-CoA <=> Methanethiol + Acetaldehyde. Reaction R10936. No gene is listed for this step.

Further reactions:
- Acetyl-CoA <=> Malonyl-CoA. ATP + Acetyl-CoA + HCO3- <=> ADP + Orthophosphate + Malonyl-CoA (R00742, EC 6.4.1.2). Catalysed by acetyl-CoA carboxylase, biotin carboxylase subunit: B18_05395, B18_11620; acetyl-CoA carboxylase carboxyl transferase subunit alpha: B18_01180; acetyl-CoA carboxylase carboxyl transferase subunit beta: B18_28550; acetyl-CoA carboxylase biotin carboxyl carrier protein: B18_05400, B18_11625.
- 3-Hydroxypropionyl-CoA <=> Propenoyl-CoA. 3-Hydroxypropionyl-CoA <=> Propenoyl-CoA + H2O (R03045, EC 4.2.1.17). Catalysed by enoyl-CoA hydratase: B18_00940, B18_19930; 3-hydroxyacyl-CoA dehydrogenase / enoyl-CoA hydratase / 3-hydroxybutyryl-CoA epimerase: B18_20510; 3-hydroxyacyl-CoA dehydrogenase / enoyl-CoA hydratase / 3-hydroxybutyryl-CoA epimerase / enoyl-CoA isomerase: B18_28045.
- Propenoyl-CoA <=> Propanoyl-CoA. Propanoyl-CoA + NADP+ <=> Propenoyl-CoA + NADPH + H+ (R00919, EC 1.3.1.-). Catalysed by acrylyl-CoA reductase (NADPH): B18_21030.
- (R)-3-Hydroxybutanoyl-CoA <=> Crotonoyl-CoA. (R)-3-Hydroxybutanoyl-CoA <=> Crotonoyl-CoA + H2O (R03027, EC 4.2.1.55). Catalysed by 3-hydroxybutyryl-CoA dehydratase: B18_29500.
- Oxaloacetate + Acetyl-CoA <=> Citrate. Citrate + CoA <=> Acetyl-CoA + H2O + Oxaloacetate (R00351, EC 2.3.3.1, 2.3.3.5). Catalysed by citrate synthase: B18_19685; 2-methylcitrate synthase: B18_15580.
- Isocitrate <=> Oxalosuccinate. Isocitrate + NADP+ <=> Oxalosuccinate + NADPH + H+ (R01899, EC 1.1.1.42). Catalysed by isocitrate dehydrogenase: B18_25555, B18_25560.
- Oxalosuccinate <=> 2-Oxoglutarate. Oxalosuccinate <=> 2-Oxoglutarate + CO2 (R00268, EC 1.1.1.42). Catalysed by isocitrate dehydrogenase: B18_25555, B18_25560.
- 2-Oxoglutarate <=> L-Glutamate. L-Glutamate + NADP+ + H2O <=> 2-Oxoglutarate + Ammonia + NADPH + H+ (R00248, EC 1.4.1.13, 1.4.1.4). Catalysed by glutamate dehydrogenase (NADP+): B18_13080; glutamate synthase (NADPH) large chain: B18_10660; glutamate synthase (NADPH) small chain: B18_10665.
- Delta1-Piperideine-2-carboxylate <=> L-Pipecolate. L-Pipecolate + NADP+ <=> Delta1-Piperideine-2-carboxylate + NADPH + H+ (R02203, EC 1.5.1.21). Catalysed by delta1-piperideine-2-carboxylate reductase: B18_17995.
- L-Pipecolate <=> (S)-2,3,4,5-Tetrahydropyridine-2-carboxylate. (S)-2,3,4,5-Tetrahydropyridine-2-carboxylate <=> L-Pipecolate (R08414). Catalysed by L-pipecolate oxidase: B18_16785.
- L-2-Aminoadipate 6-semialdehyde <=> L-2-Aminoadipate (R13037). Catalysed by L-aminoadipate-semialdehyde dehydrogenase: B18_16780.
- 2-(1,2-Epoxy-1,2-dihydrophenyl)acetyl-CoA <=> 2-Oxepin-2(3H)-ylideneacetyl-CoA (R09837, EC 5.3.3.18). Catalysed by 2-(1,2-epoxy-1,2-dihydrophenyl)acetyl-CoA isomerase: B18_10945.
- 3-Oxo-5,6-dehydrosuberyl-CoA <=> 5-Carboxy-2-pentenoyl-CoA. 3-Oxo-5,6-dehydrosuberyl-CoA + CoA <=> 5-Carboxy-2-pentenoyl-CoA + Acetyl-CoA (R09839, EC 2.3.1.223). Catalysed by 2-(1,2-epoxy-1,2-dihydrophenyl)acetyl-CoA isomerase: B18_10945.
- 5-Carboxy-2-pentenoyl-CoA <=> (3S)-3-Hydroxyadipyl-CoA. 5-Carboxy-2-pentenoyl-CoA + H2O <=> (3S)-3-Hydroxyadipyl-CoA (R06942, EC 4.2.1.17). Catalysed by enoyl-CoA hydratase: B18_00940, B18_19930; 3-hydroxyacyl-CoA dehydrogenase / enoyl-CoA hydratase / 3-hydroxybutyryl-CoA epimerase: B18_20510; 3-hydroxyacyl-CoA dehydrogenase / enoyl-CoA hydratase / 3-hydroxybutyryl-CoA epimerase / enoyl-CoA isomerase: B18_28045.
- (3S)-3-Hydroxyadipyl-CoA <=> 3-Oxoadipyl-CoA. (3S)-3-Hydroxyadipyl-CoA + NAD+ <=> 3-Oxoadipyl-CoA + NADH + H+ (R06941, EC 1.1.1.157, 1.1.1.35). Catalysed by 3-hydroxybutyryl-CoA dehydrogenase: B18_00935, B18_19925; 3-hydroxyacyl-CoA dehydrogenase / enoyl-CoA hydratase / 3-hydroxybutyryl-CoA epimerase: B18_20510; 3-hydroxyacyl-CoA dehydrogenase / enoyl-CoA hydratase / 3-hydroxybutyryl-CoA epimerase / enoyl-CoA isomerase: B18_28045.
- 3-Oxoadipyl-CoA <=> Succinyl-CoA. Succinyl-CoA + Acetyl-CoA <=> CoA + 3-Oxoadipyl-CoA (R00829, EC 2.3.1.16, 2.3.1.174). Catalysed by acetyl-CoA acyltransferase: B18_00325, B18_27665, B18_28040; 3-oxoadipyl-CoA thiolase: B18_06770.
- Acetate <=> Acetyl-CoA. ATP + Acetate + CoA <=> AMP + Diphosphate + Acetyl-CoA (R00235, EC 6.2.1.1). Catalysed by acetyl-CoA synthetase: B18_12290, B18_16085, B18_24860.
- 10-Formyltetrahydrofolate <=> 5,10-Methenyltetrahydrofolate. 5,10-Methenyltetrahydrofolate + H2O <=> 10-Formyltetrahydrofolate + H+ (R01655, EC 3.5.4.9). Catalysed by methylenetetrahydrofolate dehydrogenase (NADP+) / methenyltetrahydrofolate cyclohydrolase: B18_20805.
- 5,10-Methenyltetrahydrofolate <=> 5,10-Methylenetetrahydrofolate. 5,10-Methylenetetrahydrofolate + NADP+ <=> 5,10-Methenyltetrahydrofolate + NADPH (R01220, EC 1.5.1.5). Catalysed by methylenetetrahydrofolate dehydrogenase (NADP+) / methenyltetrahydrofolate cyclohydrolase: B18_20805.
- 5,10-Methylenetetrahydrofolate <=> 5-Methyltetrahydrofolate. 5-Methyltetrahydrofolate + NAD+ <=> 5,10-Methylenetetrahydrofolate + NADH + H+ (R07168, EC 1.5.1.54). Catalysed by methylenetetrahydrofolate reductase (NADH): B18_05715.
- 5-Aminopentanal <=> 5-Aminopentanoate. 5-Aminopentanal + NAD+ + H2O <=> 5-Aminopentanoate + NADH + H+ (R12215, EC 1.2.1.19). Catalysed by aminobutyraldehyde dehydrogenase: B18_23075.
- Nicotinate <=> 6-Hydroxynicotinate. Nicotinate + H2O + 2 Ferricytochrome <=> 6-Hydroxynicotinate + 2 Ferrocytochrome + 2 H+ (R09473, EC 1.17.2.1). Catalysed by nicotinate dehydrogenase subunit A: B18_19795; nicotinate dehydrogenase subunit B: B18_19790.
- p-Cumate <=> cis-2,3-Dihydroxy-2,3-dihydro-p-cumate. p-Cumate + Oxygen + NADH + H+ <=> cis-2,3-Dihydroxy-2,3-dihydro-p-cumate + NAD+ (R05247, EC 1.14.12.25). Catalysed by p-cumate 2,3-dioxygenase subunit alpha: B18_22315; p-cumate 2,3-dioxygenase subunit beta: B18_22325.
- 3-Oxopropanoate <=> Acetyl-CoA. 3-Oxopropanoate + CoA + NAD+ <=> Acetyl-CoA + CO2 + NADH + H+ (R00705, EC 1.2.1.18, 1.2.1.27). Catalysed by malonate-semialdehyde dehydrogenase (acetylating) / methylmalonate-semialdehyde dehydrogenase: B18_00830, B18_07235, B18_15330.
- 3-Oxopropanoate <=> Acetyl-CoA. 3-Oxopropanoate + CoA + NADP+ <=> Acetyl-CoA + CO2 + NADPH + H+ (R00706, EC 1.2.1.18). Catalysed by malonate-semialdehyde dehydrogenase (acetylating) / methylmalonate-semialdehyde dehydrogenase: B18_00830, B18_07235, B18_15330.
- Oxaloacetate <=> Phosphoenolpyruvate. ATP + Oxaloacetate <=> ADP + Phosphoenolpyruvate + CO2 (R00341, EC 4.1.1.49). Catalysed by phosphoenolpyruvate carboxykinase (ATP): B18_09845.
- (S)-Malate <=> Pyruvate + CO2. (S)-Malate + NADP+ <=> Pyruvate + CO2 + NADPH + H+ (R00216, EC 1.1.1.40). Catalysed by malate dehydrogenase (oxaloacetate-decarboxylating)(NADP+): B18_10610.
- Nitrate <=> Nitrite. Nitrate + Hydroquinone <=> Nitrite + Quinone + H2O (R09497, EC 1.7.5.1). Catalysed by nitrate reductase / nitrite oxidoreductase, alpha subunit: B18_02400; nitrate reductase / nitrite oxidoreductase, beta subunit: B18_02395; nitrate reductase gamma subunit: B18_02385.
- Thiosulfate <=> Tetrathionate. 2 Thiosulfate + 2 Ferricytochrome c <=> Tetrathionate + 2 Ferrocytochrome c (R00029, EC 1.8.2.2). Catalysed by thiosulfate dehydrogenase: B18_13170, B18_24480.
- Acetaldehyde <=> Acetate. Acetaldehyde + NAD+ + H2O <=> Acetate + NADH + H+ (R00710, EC 1.2.1.3). Catalysed by aldehyde dehydrogenase (NAD+): B18_11365.
- Acetate <=> Acetyl-CoA. ATP + Acetate + CoA <=> ADP + Acetyl-CoA + Orthophosphate (R00229, EC 6.2.1.13). Catalysed by acetate---CoA ligase (ADP-forming): B18_10955, B18_16725.
- Acetaldehyde <=> Acetate. Acetaldehyde + NADP+ + H2O <=> Acetate + NADPH + H+ (R00711, EC 1.2.1.-). Catalysed by aldehyde dehydrogenase: B18_03145, B18_21820.
- Glycolate <=> Glyoxylate. Glycolate + NADP+ <=> Glyoxylate + NADPH + H+ (R00465, EC 1.1.1.79). Catalysed by glyoxylate/hydroxypyruvate/2-ketogluconate reductase: B18_02520.
- Glycolate <=> Glyoxylate. Glycolate + Oxygen <=> Glyoxylate + Hydrogen peroxide (R00475, EC 1.1.3.15). Catalysed by glycolate dehydrogenase FAD-linked subunit: B18_09020; glycolate dehydrogenase FAD-binding subunit: B18_09025; glycolate dehydrogenase iron-sulfur subunit: B18_09030.
- Glycolate <=> Glyoxylate. Glycolate + Acceptor <=> Glyoxylate + Reduced acceptor (R00476, EC 1.1.99.14). Catalysed by glycolate dehydrogenase FAD-linked subunit: B18_09020; glycolate dehydrogenase FAD-binding subunit: B18_09025; glycolate dehydrogenase iron-sulfur subunit: B18_09030.
- Glycolate <=> Glyoxylate. Glycolate + NAD+ <=> Glyoxylate + NADH + H+ (R00717, EC 1.1.1.29). Catalysed by glycerate dehydrogenase: B18_12880.
- Succinate <=> Succinyl-CoA. Succinyl-CoA + Acetate <=> Acetyl-CoA + Succinate (R10343, EC 2.8.3.18). Catalysed by succinyl-CoA:acetate CoA-transferase: B18_08530.
- Fumarate + Acetoacetate <=> 4-Fumarylacetoacetate. Acetoacetate + Fumarate <=> 4-Fumarylacetoacetate + H2O (R01364, EC 3.7.1.2). Catalysed by fumarylacetoacetase: B18_21940.
- (S)-Malate <=> Glyoxylate. (S)-Malate + CoA <=> Acetyl-CoA + H2O + Glyoxylate (R00472, EC 2.3.3.9). Catalysed by malate synthase: B18_05455.
- Pyruvate <=> Phosphoenolpyruvate. ATP + Pyruvate <=> ADP + Phosphoenolpyruvate (R00200, EC 2.7.1.40). Catalysed by pyruvate kinase: B18_14715, B18_19265.
- Phosphonoacetaldehyde <=> Acetaldehyde. Phosphonoacetaldehyde + H2O <=> Acetaldehyde + Orthophosphate (R00747, EC 3.11.1.1). Catalysed by phosphonoacetaldehyde hydrolase: B18_18295.
- Pyruvate <=> Acetyl-CoA. Pyruvate + CoA + NAD+ <=> Acetyl-CoA + CO2 + NADH + H+ (R00209, EC 1.2.1.104). Catalysed by pyruvate dehydrogenase E1 component: B18_10765; dihydrolipoyl dehydrogenase: B18_11720, B18_19720, B18_23325; pyruvate dehydrogenase E2 component (dihydrolipoyllysine-residue acetyltransferase): B18_03875, B18_10760.
- Pyruvate + Succinate semialdehyde <=> 2,4-Dihydroxyhept-2-enedioate. Succinate semialdehyde + Pyruvate <=> 2,4-Dihydroxyhept-2-enedioate (R01647, EC 4.1.2.52). Catalysed by 4-hydroxy-2-oxoheptanedioate aldolase: B18_03755.
- Succinate semialdehyde <=> Succinate. Succinate semialdehyde + NAD+ + H2O <=> Succinate + NADH + H+ (R00713, EC 1.2.1.16). Catalysed by succinate-semialdehyde dehydrogenase / glutarate-semialdehyde dehydrogenase: B18_06570.
- Succinate semialdehyde <=> Succinate. Succinate semialdehyde + NADP+ + H2O <=> Succinate + NADPH + H+ (R00714, EC 1.2.1.16, 1.2.1.79). Catalysed by succinate-semialdehyde dehydrogenase / glutarate-semialdehyde dehydrogenase: B18_06570.
- (S)-3-Hydroxybutanoyl-CoA <=> Acetoacetyl-CoA. (S)-3-Hydroxybutanoyl-CoA + NADP+ <=> Acetoacetyl-CoA + NADPH + H+ (R01976, EC 1.1.1.157). Catalysed by 3-hydroxybutyryl-CoA dehydrogenase: B18_00935, B18_19925.
- 4-Methylcatechol <=> 3-Methyl-cis,cis-hexadienedioate. 4-Methylcatechol + Oxygen <=> 3-Methyl-cis,cis-hexadienedioate (R05299, EC 1.13.11.1). Catalysed by catechol 1,2-dioxygenase: B18_24610.
- 3-Methyl-cis,cis-hexadienedioate <=> 3-Methylmuconolactone (R09229, EC 5.5.1.1). Catalysed by muconate cycloisomerase: B18_24620.
- Adipyl-CoA <=> 5-Carboxy-2-pentenoyl-CoA. Adipyl-CoA + FAD <=> 5-Carboxy-2-pentenoyl-CoA + FADH2 (R06943, EC 1.3.99.-). Catalysed by acyl-CoA dehydrogenase: B18_19940.
- L-Glutamate <=> L-Glutamine. 2 L-Glutamate + NADP+ <=> L-Glutamine + 2-Oxoglutarate + NADPH + H+ (R00114, EC 1.4.1.13). Catalysed by glutamate synthase (NADPH) large chain: B18_10660; glutamate synthase (NADPH) small chain: B18_10665.
- L-Glutamate <=> 2-Oxoglutarate. L-Glutamate + NAD+ + H2O <=> 2-Oxoglutarate + Ammonia + NADH + H+ (R00243, EC 1.4.1.2). Catalysed by glutamate dehydrogenase: B18_28315.
- 2-Oxoglutarate <=> Succinyl-CoA. 2-Oxoglutarate + CoA + NAD+ <=> Succinyl-CoA + CO2 + NADH + H+ (R08549, EC 1.2.1.105). Catalysed by 2-oxoglutarate dehydrogenase E1 component: B18_19710; dihydrolipoyl dehydrogenase: B18_11720, B18_19720, B18_23325; 2-oxoglutarate dehydrogenase E2 component (dihydrolipoamide succinyltransferase): B18_19715.
- 4-Aminobutanoate <=> Succinate semialdehyde. 4-Aminobutanoate + 2-Oxoglutarate <=> Succinate semialdehyde + L-Glutamate (R01648, EC 2.6.1.19). Catalysed by 5-aminovalerate/4-aminobutyrate aminotransferase: B18_06565.
- L-Glutamate <=> L-Glutamyl-tRNA(Glu). tRNA(Glu) + L-Glutamate + ATP <=> L-Glutamyl-tRNA(Glu) + Diphosphate + AMP (R05578, EC 6.1.1.17). Catalysed by glutamyl-tRNA synthetase: B18_28680.
- L-Glutamyl-tRNA(Glu) <=> (S)-4-Amino-5-oxopentanoate. L-Glutamyl-tRNA(Glu) + NADPH + H+ <=> (S)-4-Amino-5-oxopentanoate + tRNA(Glu) + NADP+ (R04109, EC 1.2.1.70). Catalysed by glutamyl-tRNA reductase: B18_12670.
- (S)-4-Amino-5-oxopentanoate <=> 5-Aminolevulinate. 5-Aminolevulinate <=> (S)-4-Amino-5-oxopentanoate (R02272, EC 5.4.3.8). Catalysed by glutamate-1-semialdehyde 2,1-aminomutase: B18_02930, B18_03545, B18_08145.
- 5-Aminolevulinate <=> Porphobilinogen. 2 5-Aminolevulinate <=> Porphobilinogen + 2 H2O (R00036, EC 4.2.1.24). Catalysed by porphobilinogen synthase: B18_09585.
- Porphobilinogen <=> Hydroxymethylbilane. 4 Porphobilinogen + H2O <=> Hydroxymethylbilane + 4 Ammonia (R00084, EC 2.5.1.61). Catalysed by hydroxymethylbilane synthase: B18_09495.
- Hydroxymethylbilane <=> Uroporphyrinogen III. Hydroxymethylbilane <=> Uroporphyrinogen III + H2O (R03165, EC 4.2.1.75). Catalysed by uroporphyrinogen-III synthase: B18_09500.
- Uroporphyrinogen III <=> Precorrin 2. 2 S-Adenosyl-L-methionine + Uroporphyrinogen III <=> 2 S-Adenosyl-L-homocysteine + Precorrin 2 (R03194, EC 2.1.1.107). Catalysed by uroporphyrin-III C-methyltransferase / precorrin-2 dehydrogenase / sirohydrochlorin ferrochelatase: B18_25495; uroporphyrin-III C-methyltransferase: B18_05320, B18_20715; uroporphyrin-III C-methyltransferase: B18_09505.
- Precorrin 2 <=> Sirohydrochlorin. Precorrin 2 + NAD+ <=> Sirohydrochlorin + NADH + H+ (R03947, EC 1.3.1.76). Catalysed by uroporphyrin-III C-methyltransferase / precorrin-2 dehydrogenase / sirohydrochlorin ferrochelatase: B18_25495.
- Isocitrate <=> Glyoxylate. Isocitrate <=> Succinate + Glyoxylate (R00479, EC 4.1.3.1). Catalysed by isocitrate/methylisocitrate lyase: B18_25610.
- 3-Phospho-D-glycerate <=> 3-Phosphonooxypyruvate. 3-Phospho-D-glycerate + NAD+ <=> 3-Phosphonooxypyruvate + NADH + H+ (R01513, EC 1.1.1.95). Catalysed by D-3-phosphoglycerate dehydrogenase / 2-oxoglutarate reductase: B18_06305.
- D-Glyceraldehyde 3-phosphate <=> 3-Phospho-D-glycerate. D-Glyceraldehyde 3-phosphate + NADP+ + H2O <=> 3-Phospho-D-glycerate + NADPH + H+ (R01058, EC 1.2.1.9). Catalysed by glyceraldehyde-3-phosphate dehydrogenase (NADP+): B18_23690.
- D-Ribose 5-phosphate <=> 5-Phospho-alpha-D-ribose 1-diphosphate. ATP + D-Ribose 5-phosphate <=> AMP + 5-Phospho-alpha-D-ribose 1-diphosphate (R01049, EC 2.7.6.1). Catalysed by ribose-phosphate pyrophosphokinase: B18_12645.
- L-Serine <=> O-Acetyl-L-serine. L-Serine + Acetyl-CoA <=> O-Acetyl-L-serine + CoA (R00586, EC 2.3.1.30). Catalysed by serine O-acetyltransferase: B18_02095, B18_22430.
- Hydrogen sulfide + O-Acetyl-L-serine <=> Acetate + L-Cysteine. O-Acetyl-L-serine + Hydrogen sulfide <=> L-Cysteine + Acetate (R00897, EC 2.5.1.47). Catalysed by cysteine synthase: B18_16955, B18_22425, B18_25995.
- L-Serine <=> 5,10-Methylenetetrahydromethanopterin. L-Serine + 5,6,7,8-Tetrahydromethanopterin <=> 5,10-Methylenetetrahydromethanopterin + Glycine + H2O (R09099, EC 2.1.2.1). Catalysed by glycine hydroxymethyltransferase: B18_08690, B18_13005, B18_24305.
- 2-Phospho-D-glycerate <=> 3-Phospho-D-glycerate (R01518, EC 5.4.2.12). Catalysed by 2,3-bisphosphoglycerate-independent phosphoglycerate mutase: B18_10190.
- 6-Phospho-D-gluconate <=> 6-Phospho-2-dehydro-D-gluconate. 6-Phospho-D-gluconate + NAD+ <=> 6-Phospho-2-dehydro-D-gluconate + NADH + H+ (R02032, EC 1.1.1.43). Catalysed by phosphogluconate 2-dehydrogenase: B18_23390.
- 6-Phospho-D-gluconate <=> 6-Phospho-2-dehydro-D-gluconate. 6-Phospho-D-gluconate + NADP+ <=> 6-Phospho-2-dehydro-D-gluconate + NADPH + H+ (R02034, EC 1.1.1.43). Catalysed by phosphogluconate 2-dehydrogenase: B18_23390.
- alpha-D-Glucose 6-phosphate <=> beta-D-Fructose 6-phosphate (R02740, EC 5.3.1.9). Catalysed by glucose-6-phosphate isomerase: B18_12295.
- Toluate <=> cis-1,2-Dihydroxy-4-methylcyclohexa-3,5-diene-1-carboxylate. Toluate + Oxygen + NADPH + H+ <=> cis-1,2-Dihydroxy-4-methylcyclohexa-3,5-diene-1-carboxylate + NADP+ (R05291, EC 1.14.12.-). Catalysed by benzoate/toluate 1,2-dioxygenase subunit alpha: B18_24665; benzoate/toluate 1,2-dioxygenase subunit beta: B18_24660; benzoate/toluate 1,2-dioxygenase reductase component: B18_24655.
- cis-1,2-Dihydroxy-4-methylcyclohexa-3,5-diene-1-carboxylate <=> 4-Methylcatechol. cis-1,2-Dihydroxy-4-methylcyclohexa-3,5-diene-1-carboxylate + NADP+ <=> 4-Methylcatechol + CO2 + NADPH + H+ (R05293, EC 1.3.1.67). Catalysed by dihydroxycyclohexadiene carboxylate dehydrogenase: B18_24650.
- Homogentisate <=> 4-Maleylacetoacetate. Homogentisate + Oxygen <=> 4-Maleylacetoacetate (R02519, EC 1.13.11.5). Catalysed by homogentisate 1,2-dioxygenase: B18_21945.
- 4-Maleylacetoacetate <=> 4-Fumarylacetoacetate (R03181, EC 5.2.1.2). Catalysed by maleylacetoacetate isomerase: B18_21935, B18_24440.
- 2,5-Dihydroxybenzoate <=> Maleylpyruvate. 2,5-Dihydroxybenzoate + Oxygen <=> Maleylpyruvate (R02656, EC 1.13.11.4). Catalysed by gentisate 1,2-dioxygenase: B18_24425.
- 3-Fumarylpyruvate <=> Fumarate + Pyruvate. 3-Fumarylpyruvate + H2O <=> Fumarate + Pyruvate (R01085, EC 3.7.1.20). Catalysed by fumarylpyruvate hydrolase: B18_24430.
- 4-Hydroxybenzoate <=> Phenol. 4-Hydroxybenzoate <=> Phenol + CO2 (R01238, EC 4.1.1.61). Catalysed by flavin prenyltransferase: B18_03130.
- 3,4-Dihydroxybenzoate <=> 3-Carboxy-cis,cis-muconate. 3,4-Dihydroxybenzoate + Oxygen <=> 3-Carboxy-cis,cis-muconate (R01631, EC 1.13.11.3). Catalysed by protocatechuate 3,4-dioxygenase, alpha subunit: B18_07110; protocatechuate 3,4-dioxygenase, beta subunit: B18_07115.
- Formate <=> CO2. Formate + NAD+ <=> H+ + CO2 + NADH (R00519, EC 1.17.1.9). Catalysed by formate dehydrogenase major subunit: B18_11815, B18_11820; formate dehydrogenase iron-sulfur subunit: B18_11825; formate dehydrogenase subunit gamma: B18_11830.
- 4-Hydroxybenzoate <=> 3,4-Dihydroxybenzoate. 4-Hydroxybenzoate + Oxygen + NADPH + H+ <=> 3,4-Dihydroxybenzoate + NADP+ + H2O (R01298, EC 1.14.13.2). Catalysed by p-hydroxybenzoate 3-monooxygenase: B18_06675.
- 4-Hydroxybenzoate <=> 4-Hydroxybenzoyl-CoA. 4-Hydroxybenzoyl-CoA + H2O <=> 4-Hydroxybenzoate + CoA (R01301, EC 3.1.2.23). Catalysed by 4-hydroxybenzoyl-CoA thioesterase: B18_16520.
- Benzoate <=> (1R,6S)-1,6-Dihydroxycyclohexa-2,4-diene-1-carboxylate. Benzoate + NADPH + H+ + Oxygen <=> (1R,6S)-1,6-Dihydroxycyclohexa-2,4-diene-1-carboxylate + NADP+ (R05622, EC 1.14.12.10). Catalysed by benzoate/toluate 1,2-dioxygenase subunit alpha: B18_24665; benzoate/toluate 1,2-dioxygenase subunit beta: B18_24660; benzoate/toluate 1,2-dioxygenase reductase component: B18_24655.
- Formaldehyde <=> Formate. Formaldehyde + NAD+ + H2O <=> Formate + NADH + H+ (R00604, EC 1.2.1.46). Catalysed by glutathione-independent formaldehyde dehydrogenase: B18_08660.
- S-(Hydroxymethyl)glutathione <=> S-Formylglutathione. S-(Hydroxymethyl)glutathione + NAD+ <=> S-Formylglutathione + NADH + H+ (R06983, EC 1.1.1.284). Catalysed by S-(hydroxymethyl)glutathione dehydrogenase / alcohol dehydrogenase: B18_01130.
- S-Formylglutathione <=> Formate. S-Formylglutathione + H2O <=> Formate + Glutathione (R00527, EC 3.1.2.12). Catalysed by S-formylglutathione hydrolase: B18_01125.
- D-Gluconic acid <=> 6-Phospho-D-gluconate. ATP + D-Gluconic acid <=> ADP + 6-Phospho-D-gluconate (R01737, EC 2.7.1.12). Catalysed by gluconokinase: B18_23675.
- D-Gluconic acid <=> 2-Keto-D-gluconic acid. D-Gluconic acid + NADP+ <=> 2-Keto-D-gluconic acid + NADPH + H+ (R01739, EC 1.1.1.215). Catalysed by glyoxylate/hydroxypyruvate/2-ketogluconate reductase: B18_02520.
- 2-Keto-D-gluconic acid <=> 6-Phospho-2-dehydro-D-gluconate. ATP + 2-Keto-D-gluconic acid <=> ADP + 6-Phospho-2-dehydro-D-gluconate (R02658, EC 2.7.1.13). Catalysed by dehydrogluconokinase: B18_23380.
- D-Gluconic acid <=> 2-Keto-D-gluconic acid. D-Gluconic acid + FAD <=> 2-Keto-D-gluconic acid + FADH2 (R01741, EC 1.1.99.3). Catalysed by gluconate 2-dehydrogenase alpha chain: B18_23400; gluconate 2-dehydrogenase gamma chain: B18_23395; gluconate 2-dehydrogenase (acceptor) , cytochrome c subunit: B18_23405.
- L-Aspartate 4-semialdehyde <=> (2S,4S)-4-Hydroxy-2,3,4,5-tetrahydrodipicolinate. L-Aspartate 4-semialdehyde + Pyruvate <=> (2S,4S)-4-Hydroxy-2,3,4,5-tetrahydrodipicolinate + H2O (R10147, EC 4.3.3.7). Catalysed by 4-hydroxy-tetrahydrodipicolinate synthase: B18_04085, B18_06795, B18_16680, B18_21320.
- 2-Oxohept-3-enedioate <=> 2,4-Dihydroxyhept-2-enedioate. 2-Oxohept-3-enedioate + H2O <=> 2,4-Dihydroxyhept-2-enedioate (R04132, EC 4.2.1.-). Catalysed by 2-oxo-hept-3-ene-1,7-dioate hydratase: B18_03750.
- 3-Hydroxypimeloyl-CoA <=> 3-Oxopimeloyl-CoA. 3-Hydroxypimeloyl-CoA + NAD+ <=> 3-Oxopimeloyl-CoA + NADH + H+ (R05305, EC 1.1.1.35). Catalysed by 3-hydroxyacyl-CoA dehydrogenase / enoyl-CoA hydratase / 3-hydroxybutyryl-CoA epimerase: B18_20510; 3-hydroxyacyl-CoA dehydrogenase / enoyl-CoA hydratase / 3-hydroxybutyryl-CoA epimerase / enoyl-CoA isomerase: B18_28045.
- 3-Oxopimeloyl-CoA <=> Glutaryl-CoA. 3-Oxopimeloyl-CoA + CoA <=> Glutaryl-CoA + Acetyl-CoA (R05586, EC 2.3.1.16). Catalysed by acetyl-CoA acyltransferase: B18_00325, B18_27665, B18_28040.
- Xanthine <=> Urate. Xanthine + NAD+ + H2O <=> Urate + NADH + H+ (R02103, EC 1.17.1.4). Catalysed by xanthine dehydrogenase YagR molybdenum-binding subunit: B18_21570; xanthine dehydrogenase YagS FAD-binding subunit: B18_21565; xanthine dehydrogenase small subunit: B18_19395; xanthine dehydrogenase large subunit: B18_19390; xanthine dehydrogenase YagT iron-sulfur-binding subunit: B18_21560.
- 5-Hydroxyisourate <=> 5-Hydroxy-2-oxo-4-ureido-2,5-dihydro-1H-imidazole-5-carboxylate. 5-Hydroxyisourate + H2O <=> 5-Hydroxy-2-oxo-4-ureido-2,5-dihydro-1H-imidazole-5-carboxylate (R06601, EC 3.5.2.17). Catalysed by 5-hydroxyisourate hydrolase: B18_19365.
- (S)-Allantoin <=> Allantoate. (S)-Allantoin + H2O <=> Allantoate (R02425, EC 3.5.2.5). Catalysed by allantoinase: B18_19360.
- Allantoate <=> (S)-Ureidoglycolate + Urea. Allantoate + H2O <=> (S)-Ureidoglycolate + Urea (R02422, EC 3.5.3.4). Catalysed by allantoicase: B18_19350.
- Urea <=> HCO3- + Ammonia. Urea + 2 H2O <=> HCO3- + 2 Ammonia (R13420, EC 3.5.1.5). Catalysed by urease subunit alpha: B18_11520; urease subunit beta: B18_11525; urease subunit gamma: B18_11535.
- Ammonia <=> L-Glutamine. ATP + L-Glutamate + Ammonia <=> ADP + Orthophosphate + L-Glutamine (R00253, EC 6.3.1.2). Catalysed by glutamine synthetase: B18_06405, B18_06415, B18_08150, B18_08220, B18_10250, B18_19610, B18_22100, B18_29785.
- (S)-Ureidoglycine <=> (S)-Ureidoglycolate. (S)-Ureidoglycine + H2O <=> (S)-Ureidoglycolate + Ammonia (R05554, EC 3.5.3.26). Catalysed by (S)-ureidoglycine aminohydrolase: B18_17390.
- Acrylic acid <=> Propenoyl-CoA. Acetyl-CoA + Acrylic acid <=> Acetate + Propenoyl-CoA (R05509, EC 2.8.3.12). Catalysed by glutaconate CoA-transferase, subunit A: B18_06780; glutaconate CoA-transferase, subunit B: B18_06775.
- Acrylic acid <=> Acrylamide. Acrylic acid + Ammonia <=> Acrylamide + H2O (R05551, EC 3.5.1.4). Catalysed by amidase: B18_03960, B18_14650, B18_15170, B18_29835.
- 3'-Phosphoadenylyl sulfate <=> Adenylyl sulfate. 3'-Phosphoadenylyl sulfate + H2O <=> Adenylyl sulfate + Orthophosphate (R00508, EC 3.1.3.7). Catalysed by 3'(2'), 5'-bisphosphate nucleotidase: B18_09935.
- O-Succinyl-L-homoserine + Hydrogen sulfide <=> L-Homocysteine + Succinate (R01288, EC 2.5.1.-). Catalysed by O-succinylhomoserine sulfhydrylase: B18_28525.
- Hydrogen sulfide <=> Polysulfide. n Hydrogen sulfide + n Quinone <=> Polysulfide + n Hydroquinone (R10152, EC 1.8.5.4). Catalysed by sulfide:quinone oxidoreductase: B18_23800.
